One subsystem of The Consensus Genome-Scale Metabolic Model of Yeast (SysBioChalmers/overflow), a genome-scale metabolic model of Saccharomyces cerevisiae S288C: 695 reactions and 30 genes (part 6 of 8).

389. glycerol-3-phosphate acyltransferase (16:1), lipid particle, EC 2.3.1.15, 2.3.1.42
   253.102 prot_P36148 [cytoplasm] + glycerol 3-phosphate [lipid particle] + 2 H+ [endoplasmic reticulum membrane] + palmitoleoyl-CoA(4-) [lipid particle] → CoA [lipid particle] + 1-acyl-sn-glycerol 3-phosphate (16:1) [lipid particle]
   Genes: GPT2
   Evidence: PMID 22345606
   Note: model.S(1281,1009) curated (PR #222)

390. 1-acyl-sn-glycerol-3-phosphate acyltransferase (1-16:1, 2-18:1), lipid particle, EC 2.3.1.51, 3.1.1.3
   0.278905 prot_P33333 [cytoplasm] + oleoyl-CoA [lipid particle] + 1-acyl-sn-glycerol 3-phosphate (16:1) [lipid particle] → CoA [lipid particle] + phosphatidate (1-16:1, 2-18:1) [lipid particle]
   Genes: SLC1
   Evidence: PMID 22345606

391. 1-acyl-sn-glycerol-3-phosphate acyltransferase (1-16:1, 2-18:1), lipid particle, EC 2.3.1.51, 3.1.1.3
   2.31972 prot_P36165 [cytoplasm] + oleoyl-CoA [lipid particle] + 1-acyl-sn-glycerol 3-phosphate (16:1) [lipid particle] → CoA [lipid particle] + phosphatidate (1-16:1, 2-18:1) [lipid particle]
   Genes: TGL4
   Evidence: PMID 22345606

392. 1-acyl-sn-glycerol-3-phosphate acyltransferase (1-16:1, 2-18:1), lipid particle, EC 2.3.1.51, 3.1.1.3
   1.91319 prot_Q12043 [cytoplasm] + oleoyl-CoA [lipid particle] + 1-acyl-sn-glycerol 3-phosphate (16:1) [lipid particle] → CoA [lipid particle] + phosphatidate (1-16:1, 2-18:1) [lipid particle]
   Genes: TGL5
   Evidence: PMID 22345606

393. glycerol-3-phosphate acyltransferase (18:0), lipid particle, EC 2.3.1.15, 2.3.1.42
   253.102 prot_P36148 [cytoplasm] + glycerol 3-phosphate [lipid particle] + 2 H+ [endoplasmic reticulum membrane] + stearoyl-CoA [lipid particle] → CoA [lipid particle] + 1-acyl-sn-glycerol 3-phosphate (18:0) [lipid particle]
   Genes: GPT2
   Evidence: PMID 22345606
   Note: model.S(1281,1010) curated (PR #222)

394. 1-acyl-sn-glycerol-3-phosphate acyltransferase (1-18:0, 2-18:1), lipid particle, EC 2.3.1.51, 3.1.1.3
   0.278905 prot_P33333 [cytoplasm] + oleoyl-CoA [lipid particle] + 1-acyl-sn-glycerol 3-phosphate (18:0) [lipid particle] → CoA [lipid particle] + phosphatidate (1-18:0, 2-18:1) [lipid particle]
   Genes: SLC1
   Evidence: PMID 22345606

395. 1-acyl-sn-glycerol-3-phosphate acyltransferase (1-18:0, 2-18:1), lipid particle, EC 2.3.1.51, 3.1.1.3
   2.31972 prot_P36165 [cytoplasm] + oleoyl-CoA [lipid particle] + 1-acyl-sn-glycerol 3-phosphate (18:0) [lipid particle] → CoA [lipid particle] + phosphatidate (1-18:0, 2-18:1) [lipid particle]
   Genes: TGL4
   Evidence: PMID 22345606

396. 1-acyl-sn-glycerol-3-phosphate acyltransferase (1-18:0, 2-18:1), lipid particle, EC 2.3.1.51, 3.1.1.3
   1.91319 prot_Q12043 [cytoplasm] + oleoyl-CoA [lipid particle] + 1-acyl-sn-glycerol 3-phosphate (18:0) [lipid particle] → CoA [lipid particle] + phosphatidate (1-18:0, 2-18:1) [lipid particle]
   Genes: TGL5
   Evidence: PMID 22345606

397. glycerol-3-phosphate acyltransferase (18:1), lipid particle, EC 2.3.1.15, 2.3.1.42
   253.102 prot_P36148 [cytoplasm] + glycerol 3-phosphate [lipid particle] + 2 H+ [endoplasmic reticulum membrane] + oleoyl-CoA [lipid particle] → CoA [lipid particle] + 1-acyl-sn-glycerol 3-phosphate (18:1) [lipid particle]
   Genes: GPT2
   Evidence: PMID 22345606
   Note: model.S(1281,1011) curated (PR #222)

398. 1-acyl-sn-glycerol-3-phosphate acyltransferase (1-18:1, 2-18:1), lipid particle, EC 2.3.1.51, 3.1.1.3
   0.278905 prot_P33333 [cytoplasm] + oleoyl-CoA [lipid particle] + 1-acyl-sn-glycerol 3-phosphate (18:1) [lipid particle] → CoA [lipid particle] + phosphatidate (1-18:1, 2-18:1) [lipid particle]
   Genes: SLC1
   Evidence: PMID 22345606

399. 1-acyl-sn-glycerol-3-phosphate acyltransferase (1-18:1, 2-18:1), lipid particle, EC 2.3.1.51, 3.1.1.3
   2.31972 prot_P36165 [cytoplasm] + oleoyl-CoA [lipid particle] + 1-acyl-sn-glycerol 3-phosphate (18:1) [lipid particle] → CoA [lipid particle] + phosphatidate (1-18:1, 2-18:1) [lipid particle]
   Genes: TGL4
   Evidence: PMID 22345606

400. 1-acyl-sn-glycerol-3-phosphate acyltransferase (1-18:1, 2-18:1), lipid particle, EC 2.3.1.51, 3.1.1.3
   1.91319 prot_Q12043 [cytoplasm] + oleoyl-CoA [lipid particle] + 1-acyl-sn-glycerol 3-phosphate (18:1) [lipid particle] → CoA [lipid particle] + phosphatidate (1-18:1, 2-18:1) [lipid particle]
   Genes: TGL5
   Evidence: PMID 22345606

401. dihydroxyacetone phosphate acyltransferase (16:0), lipid particle, EC 2.3.1.15, 2.3.1.42
   253.102 prot_P36148 [cytoplasm] + dihydroxyacetone phosphate [lipid particle] + 2 H+ [lipid particle] + palmitoyl-CoA [lipid particle] → CoA [lipid particle] + acylglycerone phosphate (16:0) [lipid particle]
   Genes: GPT2
   Evidence: PMID 22345606
   Note: model.S(605,1012) curated (PR #222)

402. dihydroxyacetone phosphate acyltransferase (16:1), lipid particle, EC 2.3.1.15, 2.3.1.42
   253.102 prot_P36148 [cytoplasm] + dihydroxyacetone phosphate [lipid particle] + 2 H+ [lipid particle] + palmitoleoyl-CoA(4-) [lipid particle] → CoA [lipid particle] + acylglycerone phosphate (16:1) [lipid particle]
   Genes: GPT2
   Evidence: PMID 22345606
   Note: model.S(605,1013) curated (PR #222)

403. dihydroxyacetone phosphate acyltransferase (18:0), lipid particle, EC 2.3.1.15, 2.3.1.42
   253.102 prot_P36148 [cytoplasm] + dihydroxyacetone phosphate [lipid particle] + 2 H+ [lipid particle] + stearoyl-CoA [lipid particle] → CoA [lipid particle] + acylglycerone phosphate (18:0) [lipid particle]
   Genes: GPT2
   Evidence: PMID 22345606
   Note: model.S(605,1014) curated (PR #222)

404. dihydroxyacetone phosphate acyltransferase (18:1), lipid particle, EC 2.3.1.15, 2.3.1.42
   253.102 prot_P36148 [cytoplasm] + dihydroxyacetone phosphate [lipid particle] + 2 H+ [lipid particle] + oleoyl-CoA [lipid particle] → CoA [lipid particle] + acylglycerone phosphate (18:1) [lipid particle]
   Genes: GPT2
   Evidence: PMID 22345606
   Note: model.S(605,1015) curated (PR #222)

405. lysoPA phosphatase (16:0), cytoplasm
   0.012578 prot_P40025 + H2O + 1-acyl-sn-glycerol 3-phosphate (16:0) → 2 H+ + phosphate + 1-monoglyceride (16:0)  (cytoplasm)
   Genes: PHM8
   Evidence: PMID 22345606
   Note: model.S(601,1914) curated (PR #222)

406. lysoPA phosphatase (16:1), cytoplasm
   0.012578 prot_P40025 + H2O + 1-acyl-sn-glycerol 3-phosphate (16:1) → 2 H+ + phosphate + 1-monoglyceride (16:1)  (cytoplasm)
   Genes: PHM8
   Evidence: PMID 22345606
   Note: model.S(601,1915) curated (PR #222)

407. lysoPA phosphatase (18:0), cytoplasm
   0.012578 prot_P40025 + H2O + 1-acyl-sn-glycerol 3-phosphate (18:0) → 2 H+ + phosphate + 1-monoglyceride (18:0)  (cytoplasm)
   Genes: PHM8
   Evidence: PMID 22345606
   Note: model.S(601,1916) curated (PR #222)

408. lysoPA phosphatase (18:1), cytoplasm
   0.012578 prot_P40025 + H2O + 1-acyl-sn-glycerol 3-phosphate (18:1) → 2 H+ + phosphate + 1-monoglyceride (18:1)  (cytoplasm)
   Genes: PHM8
   Evidence: PMID 22345606
   Note: model.S(601,1917) curated (PR #222)

409. lysoPA phosphatase (16:0), vacuolar membrane, EC 3.1.3.4, 3.1.3.81
   0.804387 prot_Q05521 [cytoplasm] + H2O [vacuolar membrane] + 1-acyl-sn-glycerol 3-phosphate (16:0) [vacuolar membrane] → phosphate [vacuolar membrane] + 2 H+ [vacuolar membrane] + 1-monoglyceride (16:0) [vacuolar membrane]
   Genes: DPP1
   Evidence: PMID 22345606
   Note: model.S(1658,1918) curated (PR #222)

410. lysoPA phosphatase (16:1), vacuolar membrane, EC 3.1.3.4, 3.1.3.81
   0.804387 prot_Q05521 [cytoplasm] + H2O [vacuolar membrane] + 1-acyl-sn-glycerol 3-phosphate (16:1) [vacuolar membrane] → phosphate [vacuolar membrane] + 2 H+ [vacuolar membrane] + 1-monoglyceride (16:1) [vacuolar membrane]
   Genes: DPP1
   Evidence: PMID 22345606
   Note: model.S(1658,1919) curated (PR #222)

411. lysoPA phosphatase (18:0), vacuolar membrane, EC 3.1.3.4, 3.1.3.81
   0.804387 prot_Q05521 [cytoplasm] + H2O [vacuolar membrane] + 1-acyl-sn-glycerol 3-phosphate (18:0) [vacuolar membrane] → phosphate [vacuolar membrane] + 2 H+ [vacuolar membrane] + 1-monoglyceride (18:0) [vacuolar membrane]
   Genes: DPP1
   Evidence: PMID 22345606
   Note: model.S(1658,1920) curated (PR #222)

412. lysoPA phosphatase (18:1), vacuolar membrane, EC 3.1.3.4, 3.1.3.81
   0.804387 prot_Q05521 [cytoplasm] + H2O [vacuolar membrane] + 1-acyl-sn-glycerol 3-phosphate (18:1) [vacuolar membrane] → phosphate [vacuolar membrane] + 2 H+ [vacuolar membrane] + 1-monoglyceride (18:1) [vacuolar membrane]
   Genes: DPP1
   Evidence: PMID 22345606
   Note: model.S(1658,1921) curated (PR #222)

413. lysoPA phosphatase (16:0), Golgi membrane, EC 3.1.3.-, 3.1.3.4
   0.758113 prot_Q04396 [cytoplasm] + H2O [Golgi membrane] + 1-acyl-sn-glycerol 3-phosphate (16:0) [Golgi membrane] → phosphate [Golgi membrane] + 2 H+ [Golgi membrane] + 1-monoglyceride (16:0) [Golgi membrane]
   Genes: LPP1
   Evidence: PMID 22345606
   Note: model.S(1640,1922) curated (PR #222)

414. lysoPA phosphatase (16:1), Golgi membrane, EC 3.1.3.-, 3.1.3.4
   0.758113 prot_Q04396 [cytoplasm] + H2O [Golgi membrane] + 1-acyl-sn-glycerol 3-phosphate (16:1) [Golgi membrane] → phosphate [Golgi membrane] + 2 H+ [Golgi membrane] + 1-monoglyceride (16:1) [Golgi membrane]
   Genes: LPP1
   Evidence: PMID 22345606
   Note: model.S(1640,1923) curated (PR #222)

415. lysoPA phosphatase (18:0), Golgi membrane, EC 3.1.3.-, 3.1.3.4
   0.758113 prot_Q04396 [cytoplasm] + H2O [Golgi membrane] + 1-acyl-sn-glycerol 3-phosphate (18:0) [Golgi membrane] → phosphate [Golgi membrane] + 2 H+ [Golgi membrane] + 1-monoglyceride (18:0) [Golgi membrane]
   Genes: LPP1
   Evidence: PMID 22345606
   Note: model.S(1640,1924) curated (PR #222)

416. lysoPA phosphatase (18:1), Golgi membrane, EC 3.1.3.-, 3.1.3.4
   0.758113 prot_Q04396 [cytoplasm] + H2O [Golgi membrane] + 1-acyl-sn-glycerol 3-phosphate (18:1) [Golgi membrane] → phosphate [Golgi membrane] + 2 H+ [Golgi membrane] + 1-monoglyceride (18:1) [Golgi membrane]
   Genes: LPP1
   Evidence: PMID 22345606
   Note: model.S(1640,1925) curated (PR #222)

417. DAG lipase (1-16:0, 2-18:1), mitochondrion, EC 3.1.1.3
   0.846883 prot_P54857 [cytoplasm] + H2O [mitochondrion] + diglyceride (1-16:0, 2-18:1) [mitochondrion] → H+ [mitochondrion] + 1-monoglyceride (16:0) [mitochondrion] + oleate [mitochondrion]
   Genes: TGL2
   Evidence: PMID 22345606

418. DAG lipase (1-16:1, 2-18:1), mitochondrion, EC 3.1.1.3
   0.846883 prot_P54857 [cytoplasm] + H2O [mitochondrion] + diglyceride (1-16:1, 2-18:1) [mitochondrion] → H+ [mitochondrion] + oleate [mitochondrion] + 1-monoglyceride (16:1) [mitochondrion]
   Genes: TGL2
   Evidence: PMID 22345606

419. DAG lipase (1-18:0, 2-18:1), mitochondrion, EC 3.1.1.3
   0.846883 prot_P54857 [cytoplasm] + H2O [mitochondrion] + diglyceride (1-18:0, 2-18:1) [mitochondrion] → H+ [mitochondrion] + oleate [mitochondrion] + 1-monoglyceride (18:0) [mitochondrion]
   Genes: TGL2
   Evidence: PMID 22345606

420. DAG lipase (1-18:1, 2-18:1), mitochondrion, EC 3.1.1.3
   0.846883 prot_P54857 [cytoplasm] + H2O [mitochondrion] + diglyceride (1-18:1, 2-18:1) [mitochondrion] → H+ [mitochondrion] + oleate [mitochondrion] + 1-monoglyceride (18:1) [mitochondrion]
   Genes: TGL2
   Evidence: PMID 22345606

421. PC phospholipase A2 (1-16:0, 2-16:1), lipid particle, EC 3.1.1.3
   2.31972 prot_P36165 [cytoplasm] + H2O [lipid particle] + phosphatidylcholine (1-16:0, 2-16:1) [lipid particle] → H+ [lipid particle] + palmitoleate [lipid particle] + 1-acylglycerophosphocholine (16:0) [lipid particle]
   Genes: TGL4
   Evidence: PMID 22345606

422. PC phospholipase A2 (1-16:1, 2-16:1), lipid particle, EC 3.1.1.3
   2.31972 prot_P36165 [cytoplasm] + H2O [lipid particle] + phosphatidylcholine (1-16:1, 2-16:1) [lipid particle] → H+ [lipid particle] + palmitoleate [lipid particle] + 1-acylglycerophosphocholine (16:1) [lipid particle]
   Genes: TGL4
   Evidence: PMID 22345606

423. PC phospholipase A2 (1-18:0, 2-16:1), lipid particle, EC 3.1.1.3
   2.31972 prot_P36165 [cytoplasm] + H2O [lipid particle] + phosphatidylcholine (1-18:0, 2-16:1) [lipid particle] → H+ [lipid particle] + palmitoleate [lipid particle] + 1-acylglycerophosphocholine (18:0) [lipid particle]
   Genes: TGL4
   Evidence: PMID 22345606

424. PC phospholipase A2 (1-18:1, 2-16:1), lipid particle, EC 3.1.1.3
   2.31972 prot_P36165 [cytoplasm] + H2O [lipid particle] + phosphatidylcholine (1-18:1, 2-16:1) [lipid particle] → H+ [lipid particle] + palmitoleate [lipid particle] + 1-acylglycerophosphocholine (18:1) [lipid particle]
   Genes: TGL4
   Evidence: PMID 22345606

425. PC phospholipase A2 (1-16:0, 2-18:1), lipid particle, EC 3.1.1.3
   2.31972 prot_P36165 [cytoplasm] + H2O [lipid particle] + phosphatidylcholine (1-16:0, 2-18:1) [lipid particle] → H+ [lipid particle] + oleate [lipid particle] + 1-acylglycerophosphocholine (16:0) [lipid particle]
   Genes: TGL4
   Evidence: PMID 22345606

426. PC phospholipase A2 (1-16:1, 2-18:1), lipid particle, EC 3.1.1.3
   2.31972 prot_P36165 [cytoplasm] + H2O [lipid particle] + phosphatidylcholine (1-16:1, 2-18:1) [lipid particle] → H+ [lipid particle] + oleate [lipid particle] + 1-acylglycerophosphocholine (16:1) [lipid particle]
   Genes: TGL4
   Evidence: PMID 22345606

427. PC phospholipase A2 (1-18:0, 2-18:1), lipid particle, EC 3.1.1.3
   2.31972 prot_P36165 [cytoplasm] + H2O [lipid particle] + phosphatidylcholine (1-18:0, 2-18:1) [lipid particle] → H+ [lipid particle] + oleate [lipid particle] + 1-acylglycerophosphocholine (18:0) [lipid particle]
   Genes: TGL4
   Evidence: PMID 22345606

428. PC phospholipase A2 (1-18:1, 2-18:1), lipid particle, EC 3.1.1.3
   2.31972 prot_P36165 [cytoplasm] + H2O [lipid particle] + phosphatidylcholine (1-18:1, 2-18:1) [lipid particle] → H+ [lipid particle] + oleate [lipid particle] + 1-acylglycerophosphocholine (18:1) [lipid particle]
   Genes: TGL4
   Evidence: PMID 22345606

429. PE phospholipase A2 (1-16:0, 2-16:1), lipid particle, EC 3.1.1.3
   2.31972 prot_P36165 [cytoplasm] + H2O [lipid particle] + phosphatidylethanolamine (1-16:0, 2-16:1) [lipid particle] → H+ [lipid particle] + palmitoleate [lipid particle] + 1-acylglycerophosphoethanolamine (16:0) [lipid particle]
   Genes: TGL4
   Evidence: PMID 22345606

430. lysoPE (1-16:0) oleoyl-CoA acyltransferase, lipid particle, EC 3.1.1.3
   1.66244 prot_P40308 [cytoplasm] + oleoyl-CoA [lipid particle] + 1-acylglycerophosphoethanolamine (16:0) [lipid particle] → CoA [lipid particle] + phosphatidylethanolamine (1-16:0, 2-18:1) [lipid particle]
   Genes: TGL3
   Evidence: PMID 20016004

431. PE phospholipase A2 (1-16:0, 2-18:1), lipid particle, EC 3.1.1.3
   2.31972 prot_P36165 [cytoplasm] + H2O [lipid particle] + phosphatidylethanolamine (1-16:0, 2-18:1) [lipid particle] → H+ [lipid particle] + oleate [lipid particle] + 1-acylglycerophosphoethanolamine (16:0) [lipid particle]
   Genes: TGL4
   Evidence: PMID 22345606

432. PE phospholipase A2 (1-16:1, 2-16:1), lipid particle, EC 3.1.1.3
   2.31972 prot_P36165 [cytoplasm] + H2O [lipid particle] + phosphatidylethanolamine (1-16:1, 2-16:1) [lipid particle] → H+ [lipid particle] + palmitoleate [lipid particle] + 1-acylglycerophosphoethanolamine (16:1) [lipid particle]
   Genes: TGL4
   Evidence: PMID 22345606

433. lysoPE (1-16:1) oleoyl-CoA acyltransferase, lipid particle, EC 3.1.1.3
   1.66244 prot_P40308 [cytoplasm] + oleoyl-CoA [lipid particle] + 1-acylglycerophosphoethanolamine (16:1) [lipid particle] → CoA [lipid particle] + phosphatidylethanolamine (1-16:1, 2-18:1) [lipid particle]
   Genes: TGL3
   Evidence: PMID 20016004

434. PE phospholipase A2 (1-16:1, 2-18:1), lipid particle, EC 3.1.1.3
   2.31972 prot_P36165 [cytoplasm] + H2O [lipid particle] + phosphatidylethanolamine (1-16:1, 2-18:1) [lipid particle] → H+ [lipid particle] + oleate [lipid particle] + 1-acylglycerophosphoethanolamine (16:1) [lipid particle]
   Genes: TGL4
   Evidence: PMID 22345606

435. PE phospholipase A2 (1-18:0, 2-16:1), lipid particle, EC 3.1.1.3
   2.31972 prot_P36165 [cytoplasm] + H2O [lipid particle] + phosphatidylethanolamine (1-18:0, 2-16:1) [lipid particle] → H+ [lipid particle] + palmitoleate [lipid particle] + 1-acylglycerophosphoethanolamine (18:0) [lipid particle]
   Genes: TGL4
   Evidence: PMID 22345606

436. lysoPE (1-18:0) oleoyl-CoA acyltransferase, lipid particle, EC 3.1.1.3
   1.66244 prot_P40308 [cytoplasm] + oleoyl-CoA [lipid particle] + 1-acylglycerophosphoethanolamine (18:0) [lipid particle] → CoA [lipid particle] + phosphatidylethanolamine (1-18:0, 2-18:1) [lipid particle]
   Genes: TGL3
   Evidence: PMID 20016004

437. PE phospholipase A2 (1-18:0, 2-18:1), lipid particle, EC 3.1.1.3
   2.31972 prot_P36165 [cytoplasm] + H2O [lipid particle] + phosphatidylethanolamine (1-18:0, 2-18:1) [lipid particle] → H+ [lipid particle] + oleate [lipid particle] + 1-acylglycerophosphoethanolamine (18:0) [lipid particle]
   Genes: TGL4
   Evidence: PMID 22345606

438. PE phospholipase A2 (1-18:1, 2-16:1), lipid particle, EC 3.1.1.3
   2.31972 prot_P36165 [cytoplasm] + H2O [lipid particle] + phosphatidylethanolamine (1-18:1, 2-16:1) [lipid particle] → H+ [lipid particle] + palmitoleate [lipid particle] + 1-acylglycerophosphoethanolamine (18:1) [lipid particle]
   Genes: TGL4
   Evidence: PMID 22345606

439. lysoPE (1-18:1) oleoyl-CoA acyltransferase, lipid particle, EC 3.1.1.3
   1.66244 prot_P40308 [cytoplasm] + oleoyl-CoA [lipid particle] + 1-acylglycerophosphoethanolamine (18:1) [lipid particle] → CoA [lipid particle] + phosphatidylethanolamine (1-18:1, 2-18:1) [lipid particle]
   Genes: TGL3
   Evidence: PMID 20016004

440. PE phospholipase A2 (1-18:1, 2-18:1), lipid particle, EC 3.1.1.3
   2.31972 prot_P36165 [cytoplasm] + H2O [lipid particle] + phosphatidylethanolamine (1-18:1, 2-18:1) [lipid particle] → H+ [lipid particle] + oleate [lipid particle] + 1-acylglycerophosphoethanolamine (18:1) [lipid particle]
   Genes: TGL4
   Evidence: PMID 22345606

441. Glycerol-2-phosphate phosphohydrolase, EC 3.1.3.19
   1.01397 prot_standard + H2O + glycerol 2-phosphate(2-) → glycerol + phosphate  (cytoplasm)
   Note: added after the Biolog update (PR #149); rhea:13105;glycerol 2-phosphate(2-)_P Source

442. glycerol dehydrogenase (NADP-dependent), EC 1.1.1.156
   18.0448 prot_P14065 + glycerol + NADP(+) → glycerone + H+ + NADPH  (cytoplasm)
   Genes: GCY1
   Evidence: PMID 11113971

443. dihydroxyacetone kinase, EC 2.7.1.28, 2.7.1.29
   0.718556 prot_P43550 + ATP + glycerone → ADP + dihydroxyacetone phosphate + H+  (cytoplasm)
   Genes: DAK2

444. dihydroxyacetone kinase, EC 2.7.1.28, 2.7.1.29
   0.719389 prot_P54838 + ATP + glycerone → ADP + dihydroxyacetone phosphate + H+  (cytoplasm)
   Genes: DAK1

445. glycerol kinase, EC 2.7.1.30
   0.0132774 prot_P32190 + ATP + glycerol → ADP + glycerol 3-phosphate + H+  (cytoplasm)
   Genes: GUT1

446. glycerol-3-phosphatase, EC 3.1.3.21
   0.692304 prot_P40106 + glycerol 3-phosphate + H2O → glycerol + phosphate  (cytoplasm)
   Genes: GPP2

447. glycerol-3-phosphatase, EC 3.1.3.21
   0.695614 prot_P41277 + glycerol 3-phosphate + H2O → glycerol + phosphate  (cytoplasm)
   Genes: GPP1

448. glycerol-1-phosphate phosphohydrolase
   0.695614 prot_P41277 + H2O + glycerol 1-phosphate → glycerol + phosphate  (cytoplasm)
   Genes: GPP1
   Note: added after the Biolog update (PR #149); glycerol 1-phosphate_P Source

449. glycerol-1-phosphate phosphohydrolase
   0.692304 prot_P40106 + H2O + glycerol 1-phosphate → glycerol + phosphate  (cytoplasm)
   Genes: GPP2
   Note: added after the Biolog update (PR #149); glycerol 1-phosphate_P Source

450. alcohol dehydrogenase (glycerol, NADP), EC 1.1.1.-, 1.1.1.21
   2.01288 prot_Q12458 + D-glyceraldehyde + H+ + NADPH → glycerol + NADP(+)  (cytoplasm)
   Genes: YPR1
   Evidence: PMID 12210903

451. alcohol dehydrogenase (glycerol, NADP), EC 1.1.1.-, 1.1.1.21
   18.747 prot_P38715 + D-glyceraldehyde + H+ + NADPH → glycerol + NADP(+)  (cytoplasm)
   Genes: GRE3
   Evidence: PMID 12210903

452. PA phosphatase (1-16:0, 2-16:1), vacuolar membrane, EC 3.1.3.4, 3.1.3.81
   0.804387 prot_Q05521 [cytoplasm] + phosphatidate (1-16:0, 2-16:1) [vacuolar membrane] + H2O [vacuolar membrane] → phosphate [vacuolar membrane] + diglyceride (1-16:0, 2-16:1) [vacuolar membrane] + 2 H+ [vacuolar membrane]
   Genes: DPP1
   Evidence: PMID 22345606
   Note: model.S(1658,1044) curated (PR #222)

453. PA phosphatase (1-16:0, 2-18:1), vacuolar membrane, EC 3.1.3.4, 3.1.3.81
   0.804387 prot_Q05521 [cytoplasm] + H2O [vacuolar membrane] + phosphatidate (1-16:0, 2-18:1) [vacuolar membrane] → phosphate [vacuolar membrane] + diglyceride (1-16:0, 2-18:1) [vacuolar membrane] + 2 H+ [vacuolar membrane]
   Genes: DPP1
   Evidence: PMID 22345606
   Note: model.S(1658,1045) curated (PR #222)

454. PA phosphatase (1-16:1, 2-16:1), vacuolar membrane, EC 3.1.3.4, 3.1.3.81
   0.804387 prot_Q05521 [cytoplasm] + H2O [vacuolar membrane] + phosphatidate (1-16:1, 2-16:1) [vacuolar membrane] → phosphate [vacuolar membrane] + diglyceride (1-16:1, 2-16:1) [vacuolar membrane] + 2 H+ [vacuolar membrane]
   Genes: DPP1
   Evidence: PMID 22345606
   Note: model.S(1658,1046) curated (PR #222)

455. PA phosphatase (1-16:1, 2-18:1), vacuolar membrane, EC 3.1.3.4, 3.1.3.81
   0.804387 prot_Q05521 [cytoplasm] + H2O [vacuolar membrane] + phosphatidate (1-16:1, 2-18:1) [vacuolar membrane] → phosphate [vacuolar membrane] + diglyceride (1-16:1, 2-18:1) [vacuolar membrane] + 2 H+ [vacuolar membrane]
   Genes: DPP1
   Evidence: PMID 22345606
   Note: model.S(1658,1047) curated (PR #222)

456. PA phosphatase (1-18:0, 2-16:1), vacuolar membrane, EC 3.1.3.4, 3.1.3.81
   0.804387 prot_Q05521 [cytoplasm] + H2O [vacuolar membrane] + phosphatidate (1-18:0, 2-16:1) [vacuolar membrane] → phosphate [vacuolar membrane] + diglyceride (1-18:0, 2-16:1) [vacuolar membrane] + 2 H+ [vacuolar membrane]
   Genes: DPP1
   Evidence: PMID 22345606
   Note: model.S(1658,1048) curated (PR #222)

457. PA phosphatase (1-18:0, 2-18:1), vacuolar membrane, EC 3.1.3.4, 3.1.3.81
   0.804387 prot_Q05521 [cytoplasm] + H2O [vacuolar membrane] + phosphatidate (1-18:0, 2-18:1) [vacuolar membrane] → phosphate [vacuolar membrane] + diglyceride (1-18:0, 2-18:1) [vacuolar membrane] + 2 H+ [vacuolar membrane]
   Genes: DPP1
   Evidence: PMID 22345606
   Note: model.S(1658,1049) curated (PR #222)

458. PA phosphatase (1-18:1, 2-16:1), vacuolar membrane, EC 3.1.3.4, 3.1.3.81
   0.804387 prot_Q05521 [cytoplasm] + H2O [vacuolar membrane] + phosphatidate (1-18:1, 2-16:1) [vacuolar membrane] → phosphate [vacuolar membrane] + diglyceride (1-18:1, 2-16:1) [vacuolar membrane] + 2 H+ [vacuolar membrane]
   Genes: DPP1
   Evidence: PMID 22345606
   Note: model.S(1658,1050) curated (PR #222)

459. PA phosphatase (1-18:1, 2-18:1), vacuolar membrane, EC 3.1.3.4, 3.1.3.81
   0.804387 prot_Q05521 [cytoplasm] + H2O [vacuolar membrane] + phosphatidate (1-18:1, 2-18:1) [vacuolar membrane] → phosphate [vacuolar membrane] + diglyceride (1-18:1, 2-18:1) [vacuolar membrane] + 2 H+ [vacuolar membrane]
   Genes: DPP1
   Evidence: PMID 22345606
   Note: model.S(1658,1051) curated (PR #222)

460. PA phosphatase (1-16:0, 2-16:1), Golgi membrane, EC 3.1.3.-, 3.1.3.4
   0.758113 prot_Q04396 [cytoplasm] + phosphatidate (1-16:0, 2-16:1) [Golgi membrane] + H2O [Golgi membrane] → phosphate [Golgi membrane] + diglyceride (1-16:0, 2-16:1) [Golgi membrane] + 2 H+ [Golgi membrane]
   Genes: LPP1
   Evidence: PMID 22345606
   Note: model.S(1640,1052) curated (PR #222)

461. PA phosphatase (1-16:0, 2-18:1), Golgi membrane, EC 3.1.3.-, 3.1.3.4
   0.758113 prot_Q04396 [cytoplasm] + H2O [Golgi membrane] + phosphatidate (1-16:0, 2-18:1) [Golgi membrane] → phosphate [Golgi membrane] + diglyceride (1-16:0, 2-18:1) [Golgi membrane] + 2 H+ [Golgi membrane]
   Genes: LPP1
   Evidence: PMID 22345606
   Note: model.S(1640,1053) curated (PR #222)

462. PA phosphatase (1-16:1, 2-16:1), Golgi membrane, EC 3.1.3.-, 3.1.3.4
   0.758113 prot_Q04396 [cytoplasm] + H2O [Golgi membrane] + phosphatidate (1-16:1, 2-16:1) [Golgi membrane] → phosphate [Golgi membrane] + diglyceride (1-16:1, 2-16:1) [Golgi membrane] + 2 H+ [Golgi membrane]
   Genes: LPP1
   Evidence: PMID 22345606
   Note: model.S(1640,1054) curated (PR #222)

463. PA phosphatase (1-16:1, 2-18:1), Golgi membrane, EC 3.1.3.-, 3.1.3.4
   0.758113 prot_Q04396 [cytoplasm] + H2O [Golgi membrane] + phosphatidate (1-16:1, 2-18:1) [Golgi membrane] → phosphate [Golgi membrane] + diglyceride (1-16:1, 2-18:1) [Golgi membrane] + 2 H+ [Golgi membrane]
   Genes: LPP1
   Evidence: PMID 22345606
   Note: model.S(1640,1055) curated (PR #222)

464. PA phosphatase (1-18:0, 2-16:1), Golgi membrane, EC 3.1.3.-, 3.1.3.4
   0.758113 prot_Q04396 [cytoplasm] + H2O [Golgi membrane] + phosphatidate (1-18:0, 2-16:1) [Golgi membrane] → phosphate [Golgi membrane] + diglyceride (1-18:0, 2-16:1) [Golgi membrane] + 2 H+ [Golgi membrane]
   Genes: LPP1
   Evidence: PMID 22345606
   Note: model.S(1640,1056) curated (PR #222)

465. PA phosphatase (1-18:0, 2-18:1), Golgi membrane, EC 3.1.3.-, 3.1.3.4
   0.758113 prot_Q04396 [cytoplasm] + H2O [Golgi membrane] + phosphatidate (1-18:0, 2-18:1) [Golgi membrane] → phosphate [Golgi membrane] + diglyceride (1-18:0, 2-18:1) [Golgi membrane] + 2 H+ [Golgi membrane]
   Genes: LPP1
   Evidence: PMID 22345606
   Note: model.S(1640,1057) curated (PR #222)

466. PA phosphatase (1-18:1, 2-16:1), Golgi membrane, EC 3.1.3.-, 3.1.3.4
   0.758113 prot_Q04396 [cytoplasm] + H2O [Golgi membrane] + phosphatidate (1-18:1, 2-16:1) [Golgi membrane] → phosphate [Golgi membrane] + diglyceride (1-18:1, 2-16:1) [Golgi membrane] + 2 H+ [Golgi membrane]
   Genes: LPP1
   Evidence: PMID 22345606
   Note: model.S(1640,1058) curated (PR #222)

467. PA phosphatase (1-18:1, 2-18:1), Golgi membrane, EC 3.1.3.-, 3.1.3.4
   0.758113 prot_Q04396 [cytoplasm] + H2O [Golgi membrane] + phosphatidate (1-18:1, 2-18:1) [Golgi membrane] → phosphate [Golgi membrane] + diglyceride (1-18:1, 2-18:1) [Golgi membrane] + 2 H+ [Golgi membrane]
   Genes: LPP1
   Evidence: PMID 22345606
   Note: model.S(1640,1059) curated (PR #222)

468. diacylglycerol acyltransferase (1-16:0, 2-16:1, 3-16:0), lipid particle, EC 2.3.1.20, 2.3.1.22
   14.4055 prot_Q08650 [cytoplasm] + palmitoyl-CoA [lipid particle] + diglyceride (1-16:0, 2-16:1) [lipid particle] → CoA [lipid particle] + triglyceride (1-16:0, 2-16:1, 3-16:0) [lipid particle]
   Genes: DGA1
   Evidence: PMID 22345606

469. TAG lipase (1-16:0, 2-16:1, 3-16:0), lipid particle, EC 3.1.1.-, 3.1.1.3
   0.977575 prot_P38139 [cytoplasm] + triglyceride (1-16:0, 2-16:1, 3-16:0) [lipid particle] + H2O [lipid particle] → H+ [lipid particle] + palmitate [lipid particle] + diglyceride (1-16:0, 2-16:1) [lipid particle]
   Genes: LDH1
   Evidence: PMID 22345606

470. diacylglycerol acyltransferase (1-16:0, 2-16:1, 3-16:1), lipid particle, EC 2.3.1.20, 2.3.1.22
   14.4055 prot_Q08650 [cytoplasm] + palmitoleoyl-CoA(4-) [lipid particle] + diglyceride (1-16:0, 2-16:1) [lipid particle] → CoA [lipid particle] + triglyceride (1-16:0, 2-16:1, 3-16:1) [lipid particle]
   Genes: DGA1
   Evidence: PMID 22345606

471. TAG lipase (1-16:0, 2-16:1, 3-16:1), lipid particle, EC 3.1.1.-, 3.1.1.3
   0.977575 prot_P38139 [cytoplasm] + triglyceride (1-16:0, 2-16:1, 3-16:1) [lipid particle] + H2O [lipid particle] → H+ [lipid particle] + palmitoleate [lipid particle] + diglyceride (1-16:0, 2-16:1) [lipid particle]
   Genes: LDH1
   Evidence: PMID 22345606

472. diacylglycerol acyltransferase (1-16:0, 2-16:1, 3-18:0), lipid particle, EC 2.3.1.20, 2.3.1.22
   14.4055 prot_Q08650 [cytoplasm] + stearoyl-CoA [lipid particle] + diglyceride (1-16:0, 2-16:1) [lipid particle] → CoA [lipid particle] + triglyceride (1-16:0, 2-16:1, 3-18:0) [lipid particle]
   Genes: DGA1
   Evidence: PMID 22345606

473. TAG lipase (1-16:0, 2-16:1, 3-18:0), lipid particle, EC 3.1.1.-, 3.1.1.3
   0.977575 prot_P38139 [cytoplasm] + triglyceride (1-16:0, 2-16:1, 3-18:0) [lipid particle] + H2O [lipid particle] → H+ [lipid particle] + stearate [lipid particle] + diglyceride (1-16:0, 2-16:1) [lipid particle]
   Genes: LDH1
   Evidence: PMID 22345606

474. diacylglycerol acyltransferase (1-16:0, 2-16:1, 3-18:1), lipid particle, EC 2.3.1.20, 2.3.1.22
   14.4055 prot_Q08650 [cytoplasm] + oleoyl-CoA [lipid particle] + diglyceride (1-16:0, 2-16:1) [lipid particle] → CoA [lipid particle] + triglyceride (1-16:0, 2-16:1, 3-18:1) [lipid particle]
   Genes: DGA1
   Evidence: PMID 22345606

475. TAG lipase (1-16:0, 2-16:1, 3-18:1), lipid particle, EC 3.1.1.-, 3.1.1.3
   0.977575 prot_P38139 [cytoplasm] + triglyceride (1-16:0, 2-16:1, 3-18:1) [lipid particle] + H2O [lipid particle] → H+ [lipid particle] + oleate [lipid particle] + diglyceride (1-16:0, 2-16:1) [lipid particle]
   Genes: LDH1
   Evidence: PMID 22345606

476. DAG lipase (1-16:0, 2-16:1), lipid particle, EC 3.1.1.3
   1.66244 prot_P40308 [cytoplasm] + diglyceride (1-16:0, 2-16:1) [lipid particle] + H2O [lipid particle] → H+ [lipid particle] + palmitoleate [lipid particle] + 1-monoglyceride (16:0) [lipid particle]
   Genes: TGL3
   Evidence: PMID 22345606

477. MAG lipase (1-16:0), lipid particle, EC 3.1.1.23
   3.71376 prot_P28321 [cytoplasm] + H2O [lipid particle] + 1-monoglyceride (16:0) [lipid particle] → H+ [lipid particle] + palmitate [lipid particle] + glycerol [lipid particle]
   Genes: YJU3
   Evidence: PMID 22345606

478. TAG lipase (1-16:0, 2-16:1, 3-18:1), lipid particle, EC 3.1.1.-, 3.1.1.3
   2.31972 prot_P36165 [cytoplasm] + triglyceride (1-16:0, 2-16:1, 3-18:1) [lipid particle] + H2O [lipid particle] → H+ [lipid particle] + oleate [lipid particle] + diglyceride (1-16:0, 2-16:1) [lipid particle]
   Genes: TGL4
   Evidence: PMID 22345606

479. TAG lipase (1-16:0, 2-16:1, 3-18:1), lipid particle, EC 3.1.1.-, 3.1.1.3
   1.66244 prot_P40308 [cytoplasm] + triglyceride (1-16:0, 2-16:1, 3-18:1) [lipid particle] + H2O [lipid particle] → H+ [lipid particle] + oleate [lipid particle] + diglyceride (1-16:0, 2-16:1) [lipid particle]
   Genes: TGL3
   Evidence: PMID 22345606

480. TAG lipase (1-16:0, 2-16:1, 3-18:1), lipid particle, EC 3.1.1.-, 3.1.1.3
   1.91319 prot_Q12043 [cytoplasm] + triglyceride (1-16:0, 2-16:1, 3-18:1) [lipid particle] + H2O [lipid particle] → H+ [lipid particle] + oleate [lipid particle] + diglyceride (1-16:0, 2-16:1) [lipid particle]
   Genes: TGL5
   Evidence: PMID 22345606

481. TAG lipase (1-16:0, 2-16:1, 3-18:0), lipid particle, EC 3.1.1.-, 3.1.1.3
   2.31972 prot_P36165 [cytoplasm] + triglyceride (1-16:0, 2-16:1, 3-18:0) [lipid particle] + H2O [lipid particle] → H+ [lipid particle] + stearate [lipid particle] + diglyceride (1-16:0, 2-16:1) [lipid particle]
   Genes: TGL4
   Evidence: PMID 22345606

482. TAG lipase (1-16:0, 2-16:1, 3-18:0), lipid particle, EC 3.1.1.-, 3.1.1.3
   1.66244 prot_P40308 [cytoplasm] + triglyceride (1-16:0, 2-16:1, 3-18:0) [lipid particle] + H2O [lipid particle] → H+ [lipid particle] + stearate [lipid particle] + diglyceride (1-16:0, 2-16:1) [lipid particle]
   Genes: TGL3
   Evidence: PMID 22345606

483. TAG lipase (1-16:0, 2-16:1, 3-18:0), lipid particle, EC 3.1.1.-, 3.1.1.3
   1.91319 prot_Q12043 [cytoplasm] + triglyceride (1-16:0, 2-16:1, 3-18:0) [lipid particle] + H2O [lipid particle] → H+ [lipid particle] + stearate [lipid particle] + diglyceride (1-16:0, 2-16:1) [lipid particle]
   Genes: TGL5
   Evidence: PMID 22345606

484. TAG lipase (1-16:0, 2-16:1, 3-16:1), lipid particle, EC 3.1.1.-, 3.1.1.3
   2.31972 prot_P36165 [cytoplasm] + triglyceride (1-16:0, 2-16:1, 3-16:1) [lipid particle] + H2O [lipid particle] → H+ [lipid particle] + palmitoleate [lipid particle] + diglyceride (1-16:0, 2-16:1) [lipid particle]
   Genes: TGL4
   Evidence: PMID 22345606

485. TAG lipase (1-16:0, 2-16:1, 3-16:1), lipid particle, EC 3.1.1.-, 3.1.1.3
   1.66244 prot_P40308 [cytoplasm] + triglyceride (1-16:0, 2-16:1, 3-16:1) [lipid particle] + H2O [lipid particle] → H+ [lipid particle] + palmitoleate [lipid particle] + diglyceride (1-16:0, 2-16:1) [lipid particle]
   Genes: TGL3
   Evidence: PMID 22345606

486. TAG lipase (1-16:0, 2-16:1, 3-16:1), lipid particle, EC 3.1.1.-, 3.1.1.3
   1.91319 prot_Q12043 [cytoplasm] + triglyceride (1-16:0, 2-16:1, 3-16:1) [lipid particle] + H2O [lipid particle] → H+ [lipid particle] + palmitoleate [lipid particle] + diglyceride (1-16:0, 2-16:1) [lipid particle]
   Genes: TGL5
   Evidence: PMID 22345606

487. TAG lipase (1-16:0, 2-16:1, 3-16:0), lipid particle, EC 3.1.1.-, 3.1.1.3
   2.31972 prot_P36165 [cytoplasm] + triglyceride (1-16:0, 2-16:1, 3-16:0) [lipid particle] + H2O [lipid particle] → H+ [lipid particle] + palmitate [lipid particle] + diglyceride (1-16:0, 2-16:1) [lipid particle]
   Genes: TGL4
   Evidence: PMID 22345606

488. TAG lipase (1-16:0, 2-16:1, 3-16:0), lipid particle, EC 3.1.1.-, 3.1.1.3
   1.66244 prot_P40308 [cytoplasm] + triglyceride (1-16:0, 2-16:1, 3-16:0) [lipid particle] + H2O [lipid particle] → H+ [lipid particle] + palmitate [lipid particle] + diglyceride (1-16:0, 2-16:1) [lipid particle]
   Genes: TGL3
   Evidence: PMID 22345606

489. TAG lipase (1-16:0, 2-16:1, 3-16:0), lipid particle, EC 3.1.1.-, 3.1.1.3
   1.91319 prot_Q12043 [cytoplasm] + triglyceride (1-16:0, 2-16:1, 3-16:0) [lipid particle] + H2O [lipid particle] → H+ [lipid particle] + palmitate [lipid particle] + diglyceride (1-16:0, 2-16:1) [lipid particle]
   Genes: TGL5
   Evidence: PMID 22345606

490. TAG lipase (1-16:0, 2-16:1, 3-16:0), lipid particle, EC 3.1.1.-, 3.1.1.3
   1.31967 prot_P25641 [cytoplasm] + triglyceride (1-16:0, 2-16:1, 3-16:0) [lipid particle] + H2O [lipid particle] → H+ [lipid particle] + palmitate [lipid particle] + diglyceride (1-16:0, 2-16:1) [lipid particle]
   Genes: ATG15
   Evidence: PMID 22345606

491. diacylglycerol acyltransferase (1-16:0, 2-18:1, 3-16:0), lipid particle, EC 2.3.1.20, 2.3.1.22
   14.4055 prot_Q08650 [cytoplasm] + palmitoyl-CoA [lipid particle] + diglyceride (1-16:0, 2-18:1) [lipid particle] → CoA [lipid particle] + triglyceride (1-16:0, 2-18:1, 3-16:0) [lipid particle]
   Genes: DGA1
   Evidence: PMID 22345606

492. TAG lipase (1-16:0, 2-18:1, 3-16:0), lipid particle, EC 3.1.1.-, 3.1.1.3
   0.977575 prot_P38139 [cytoplasm] + triglyceride (1-16:0, 2-18:1, 3-16:0) [lipid particle] + H2O [lipid particle] → H+ [lipid particle] + palmitate [lipid particle] + diglyceride (1-16:0, 2-18:1) [lipid particle]
   Genes: LDH1
   Evidence: PMID 22345606

493. diacylglycerol acyltransferase (1-16:0, 2-18:1, 3-16:1), lipid particle, EC 2.3.1.20, 2.3.1.22
   14.4055 prot_Q08650 [cytoplasm] + palmitoleoyl-CoA(4-) [lipid particle] + diglyceride (1-16:0, 2-18:1) [lipid particle] → CoA [lipid particle] + triglyceride (1-16:0, 2-18:1, 3-16:1) [lipid particle]
   Genes: DGA1
   Evidence: PMID 22345606

494. TAG lipase (1-16:0, 2-18:1, 3-16:1), lipid particle, EC 3.1.1.-, 3.1.1.3
   0.977575 prot_P38139 [cytoplasm] + triglyceride (1-16:0, 2-18:1, 3-16:1) [lipid particle] + H2O [lipid particle] → H+ [lipid particle] + palmitoleate [lipid particle] + diglyceride (1-16:0, 2-18:1) [lipid particle]
   Genes: LDH1
   Evidence: PMID 22345606

Subsystem: Glycerolipid metabolism